Gut microbiome atlas model msp_0266: Purine metabolism
Organism: Fusobacterium ulcerans (metagenomic species pangenome msp_0266)
63 reactions.
The model file names no subsystems; reactions are grouped by the subsystem or pathway that their identifiers have in BiGG, VMH, KEGG or MetaCyc, so a group may be only a fragment of its pathway.

reaction | equation | compartment | EC | gene rule | PMID
rxn00062: ATP phosphohydrolase (protein-secreting) | H2O + ATP -> ADP + Phosphate + H+ | cytosol | 3.6.1.3, 3.6.1.5, 3.6.1.8, 3.6.1.15, 3.6.3.1, 3.6.3.2, 3.6.3.3, 3.6.3.4, 3.6.3.5, 3.6.3.6, 3.6.3.7, 3.6.3.8, 3.6.3.9, 3.6.3.10, 3.6.3.11, 3.6.3.12, 3.6.3.14, 3.6.3.15, 3.6.3.16, 3.6.3.17, 3.6.3.18, 3.6.3.19, 3.6.3.20, 3.6.3.21, 3.6.3.22, 3.6.3.23, 3.6.3.24, 3.6.3.25, 3.6.3.26, 3.6.3.27, 3.6.3.28, 3.6.3.29, 3.6.3.30, 3.6.3.31, 3.6.3.32, 3.6.3.33, 3.6.3.34, 3.6.3.35, 3.6.3.36, 3.6.3.37, 3.6.3.38, 3.6.3.39, 3.6.3.40, 3.6.3.41, 3.6.3.42, 3.6.3.43, 3.6.3.44, 3.6.3.46, 3.6.3.47, 3.6.3.48, 3.6.3.49, 3.6.3.50, 3.6.3.51, 3.6.3.52, 3.6.3.53, 3.6.4.1, 3.6.4.2, 3.6.4.3, 3.6.4.4, 3.6.4.5, 3.6.4.6, 3.6.4.7, 3.6.4.8, 3.6.4.9, 3.6.4.10, 3.6.4.11, 3.6.1.- | - | -
rxn00065: ATP pyrophosphate-lyase (cyclizing) | ATP -> PPi + cAMP | cytosol | 4.6.1.1 | - | -
rxn00097: ATP:AMP phosphotransferase | ATP + AMP <-> 2 ADP | cytosol | 2.7.4.3 | - | -
rxn00131: AMP phosphoribohydrolase | H2O + AMP <-> ribose-5-phosphate + Adenine | cytosol | 3.2.2.4 | - | -
rxn00139: AMP:pyrophosphate phosphoribosyltransferase | PRPP + Adenine -> PPi + AMP | cytosol | 2.4.2.7, 2.4.2.8 | - | -
rxn00926: Adenine aminohydrolase | H2O + H+ + Adenine -> NH3 + HYXN | cytosol | 3.5.4.2 | - | -
rxn00836: IMP:pyrophosphate phosphoribosyltransferase | PRPP + HYXN -> PPi + IMP | cytosol | 2.4.2.8 | - | -
rxn00831: Inosine 5'-monophosphate phosphohydrolase | H2O + IMP -> Phosphate + H+ + Inosine | cytosol | 3.1.3.5, 3.1.3.5 | - | -
rxn01358: inosine:orthophosphate ribosyltransferase | Phosphate + H+ + Inosine <-> HYXN + Ribose 1-phosphate | cytosol | 2.4.2.1, 2.4.2.15 | - | -
rxn01297: Xanthine:NAD+ oxidoreductase | H2O + NAD + HYXN <-> NADH + H+ + XAN | cytosol | 1.17.1.4, 1.1.1.204 | - | -
rxn01522: xanthine:NAD+ oxidoreductase | H2O + NAD + XAN -> NADH + H+ + Urate | cytosol | 1.17.1.4, 1.1.1.204 | - | -
rxn01544: XMP:pyrophosphate phosphoribosyltransferase | PRPP + XAN -> PPi + XMP | cytosol | 2.4.2.22, 2.4.2.8 | - | -
rxn00834: IMP:NAD+ oxidoreductase | H2O + NAD + IMP <-> NADH + H+ + XMP | cytosol | 1.1.1.205 | - | -
rxn00916: Xanthosine-5'-phosphate:ammonia ligase (AMP-forming) | ATP + NH3 + XMP <-> PPi + AMP + H+ + GMP | cytosol | 6.3.4.1, 6.3.5.2 | - | -
rxn00239: ATP:(d)GMP phosphotransferase | ATP + GMP <-> ADP + GDP | cytosol | 2.7.4.8 | - | -
rxn00913: Guanosine 5'-monophosphate phosphohydrolase | H2O + GMP -> Phosphate + H+ + Guanosine | cytosol | 3.1.3.5, 3.1.3.5 | - | -
rxn01548: guanosine:orthophosphate ribosyltransferase | Phosphate + H+ + Guanosine <-> Guanine + Ribose 1-phosphate | cytosol | 2.4.2.1, 2.4.2.15 | - | -
rxn00915: GMP:pyrophosphate phosphoribosyltransferase | PRPP + Guanine -> PPi + GMP | cytosol | 2.4.2.7, 2.4.2.8, 2.4.2.22 | - | -
rxn01225: Guanine aminohydrolase | H2O + H+ + Guanine -> NH3 + XAN | cytosol | 3.5.4.3 | - | -
rxn01649: Xanthosine:orthophosphate ribosyltransferase | Phosphate + H+ + Xanthosine <-> XAN + Ribose 1-phosphate | cytosol | 2.4.2.1 | - | -
rxn01138: Adenosine:orthophosphate ribosyltransferase | Phosphate + H+ + Adenosine <-> Adenine + Ribose 1-phosphate | cytosol | 2.4.2.1 | - | -
rxn01859: Deoxyadenosine:orthophosphate ribosyltransferase | Phosphate + H+ + Deoxyadenosine <-> Adenine + deoxyribose-1-phosphate | cytosol | 2.4.2.1, 2.4.2.4 | - | -
rxn01446: Deoxyguanosine:orthophosphate ribosyltransferase | Phosphate + H+ + Deoxyguanosine <-> Guanine + deoxyribose-1-phosphate | cytosol | 2.4.2.1, 2.4.2.4 | - | -
rxn01985: Deoxyinosine:orthophosphate ribosyltransferase | Phosphate + H+ + Deoxyinosine <-> HYXN + deoxyribose-1-phosphate | cytosol | 2.4.2.1, 2.4.2.4 | - | -
rxn00917: Xanthosine-5'-phosphate:L-glutamine amido-ligase (AMP-forming) | H2O + ATP + L-Glutamine + XMP -> PPi + AMP + L-Glutamate + H+ + GMP | cytosol | 6.3.5.2 | - | -
rxn01961: Xanthosine 5'-phosphate phosphohydrolase | H2O + XMP -> Phosphate + H+ + Xanthosine | cytosol | 3.1.3.5, 3.1.3.5 | - | -
rxn00832: IMP 1,2-hydrolase (decyclizing) | H2O + IMP <-> FAICAR | cytosol | 3.5.4.10 | - | -
rxn00838: IMP:L-aspartate ligase (GDP-forming) | GTP + L-Aspartate + IMP <-> Phosphate + GDP + 2 H+ + Adenylosuccinate | cytosol | 6.3.4.4 | - | -
rxn00800: N6-(1,2-Dicarboxyethyl)AMP AMP-lyase | Adenylosuccinate <-> AMP + Fumarate | cytosol | 4.3.2.2 | - | -
rxn03136: 1-(5'-Phosphoribosyl)-5-amino-4-(N-succinocarboxamide)-imidazole | SAICAR <-> Fumarate + AICAR | cytosol | 4.3.2.2 | - | -
rxn03137: 10-Formyltetrahydrofolate:5'-phosphoribosyl-5-amino-4- | 10-Formyltetrahydrofolate + AICAR -> Tetrahydrofolate + FAICAR | cytosol | 2.1.2.3 | - | -
rxn00132: Adenosine 5'-monophosphate phosphohydrolase | H2O + AMP -> Phosphate + H+ + Adenosine | cytosol | 3.1.3.5, 3.1.3.5 | - | -
rxn00301: Guanosine 5'-triphosphate pyrophosphohydrolase | H2O + GTP -> PPi + GMP | cytosol | 3.6.1.8, 3.6.1.19 | - | -
rxn00303: ATP:GTP 3'-pyrophosphotransferase | ATP + GTP -> AMP + Guanosine 5'-triphosphate,3'-diphosphate | cytosol | 2.7.6.5 | - | -
rxn02449: Guanosine 3'-diphosphate 5'-triphosphate 5'-phosphohydrolase | H2O + Guanosine 5'-triphosphate,3'-diphosphate -> Phosphate + H+ + Guanosine 3',5'-bis(diphosphate) | cytosol | 3.6.1.11, 3.6.1.40 | - | -
rxn00242: Guanosine-3',5'-bis(diphosphate) 3'-pyrophosphohydrolase | H2O + Guanosine 3',5'-bis(diphosphate) -> PPi + GDP | cytosol | 3.1.7.2 | - | -
rxn00304: GTP:pyruvate O2-phosphotransferase | GDP + Phosphoenolpyruvate -> Pyruvate + GTP | cytosol | 2.7.1.40 | - | -
rxn00307: GTP pyrophosphate-lyase (cyclizing) | GTP -> PPi + cGMP | cytosol | 4.6.1.1, 4.6.1.2 | - | -
rxn00514: Inosine 5'-triphosphate pyrophosphohydrolase | H2O + ITP -> PPi + IMP | cytosol | 3.6.1.8, 3.6.1.19 | - | -
rxn00562: (-)-Ureidoglycolate urea-lyase | Ureidoglycolate -> Glyoxalate + Urea | cytosol | 4.3.2.3 | - | -
rxn00775: ADPribose ribophosphohydrolase | H2O + ADPribose -> AMP + ribose-5-phosphate | cytosol | 3.6.1.13 | - | -
rxn00790: 5-Phosphoribosylamine:pyrophosphate phosphoribosyltransferase | H2O + L-Glutamine + PRPP -> PPi + L-Glutamate + 5-Phosphoribosylamine | cytosol | 2.4.2.14 | - | -
rxn02895: 5-Phospho-D-ribosylamine:glycine ligase (ADP-forming) | ATP + Glycine + 5-Phosphoribosylamine -> ADP + Phosphate + H+ + GAR | cytosol | 6.3.4.13 | - | -
rxn03004: 10-Formyltetrahydrofolate:5'-phosphoribosylglycinamide | 10-Formyltetrahydrofolate + GAR -> H+ + Tetrahydrofolate + N-Formyl-GAR | cytosol | 2.1.2.2 | - | -
rxn03084: 5'-Phosphoribosylformylglycinamide:L-glutamine amido-ligase | H2O + ATP + L-Glutamine + N-Formyl-GAR -> ADP + Phosphate + L-Glutamate + H+ + 5'-Phosphoribosylformylglycinamidine | cytosol | 6.3.5.3 | - | -
rxn02937: 2-(Formamido)-N1-(5-phosphoribosyl)acetamidine cyclo-ligase | ATP + 5'-Phosphoribosylformylglycinamidine <-> ADP + Phosphate + H+ + AIR | cytosol | 6.3.3.1 | - | -
rxn01747: allantoate amidinohydrolase (decarboxylating) | H2O + 2 H+ + Allantoate -> CO2 + NH3 + Ureidoglycine | cytosol | 3.5.3.9 | - | -
rxn01962: XTP pyrophosphohydrolase | H2O + XTP -> PPi + XMP | cytosol | 3.6.1.19 | - | -
rxn02518: 2'-Deoxyinosine-5'-triphosphate pyrophosphohydrolase | H2O + dITP -> PPi + dIMP | cytosol | 3.6.1.19 | - | -
rxn02521: 2',3'-Cyclic AMP 3'-nucleotidohydrolase | H2O + 2',3'-Cyclic AMP -> 3'-AMP | cytosol | 3.1.4.16 | - | -
rxn01139: 3'-Adenosine monophosphate phosphohydrolase | H2O + 3'-AMP -> Phosphate + H+ + Adenosine | cytosol | 3.1.3.6 | - | -
rxn03039: 1-(5'-Phosphoribosyl)-5-amino-4-imidazolecarboxamide:pyrophosphate | PRPP + 5-Amino-4-imidazolecarboxyamide -> PPi + AICAR | cytosol | 2.4.2.7 | - | -
rxn03147: 1-(5-Phosphoribosyl)-5-amino-4-carboxyimidazole:L-aspartate ligase | ATP + L-Aspartate + 5'-Phosphoribosyl-4-carboxy-5-aminoimidazole -> ADP + Phosphate + 2 H+ + SAICAR | cytosol | 6.3.2.6 | - | -
rxn03483: 2',3'-Cyclic GMP 3'-nucleotidohydrolase | H2O + 2',3'-Cyclic GMP -> Gp | cytosol | 3.1.4.16 | - | -
rxn01549: Guanosine 3'-phosphate phosphohydrolase | H2O + Gp -> Phosphate + H+ + Guanosine | cytosol | 3.1.3.6 | - | -
rxn05115: 5-carboxyamino-1-(5-phospho-D-ribosyl)imidazole carboxymutase | 5'-Phosphoribosyl-4-carboxy-5-aminoimidazole -> H+ + 5-phosphoribosyl-5-carboxyaminoimidazole | cytosol | 5.4.99.18 | - | -
rxn05233: Ribonucleotide reductase: GDP | GDP + trdrd -> H2O + dGDP + trdox | cytosol | 1.17.4.1 | - | -
rxn01354: dATP:pyruvate O2-phosphotransferase | Phosphoenolpyruvate + dGDP -> Pyruvate + dGTP | cytosol | 2.7.1.40 | - | -
rxn01351: 2'-Deoxyguanosine 5'-triphosphate pyrophosphohydrolase | H2O + dGTP -> PPi + dGMP | cytosol | 3.6.1.19 | - | -
rxn01445: 2'-Deoxyguanosine 5'-monophosphate phosphohydrolase | H2O + dGMP -> Phosphate + H+ + Deoxyguanosine | cytosol | 3.1.3.5, 3.1.3.5 | - | -
rxn01352: dGTP triphosphohydrolase | H+ + Deoxyguanosine + Triphosphate -> H2O + dGTP | cytosol | 3.1.5.1 | - | -
rxn01509: ATP:(d)GMP phosphotransferase | ATP + dGMP <-> ADP + dGDP | cytosol | 2.7.4.12, 2.7.4.8 | - | -
rxn05234: Ribonucleotide reductase: GTP | GTP + trdrd -> H2O + dGTP + trdox | cytosol | 1.17.4.2 | - | -